AGORA2 Salmonella enterica subsp enterica serovar Enteritidis str 607307 2: Arginine and proline metabolism
Organism: Salmonella enterica subsp enterica serovar Enteritidis str 607307 2
33 reactions and 32 genes.

reaction | equation | compartment | EC | gene rule | PMID
5DOAN: 5-deoxyadenosine nuclosidase | 5-Deoxyadenosine + H2O => 5-deoxyribose + Adenine | cytosol | - | - | -
ACOTA: acetylornithine transaminase | N(2)-acetyl-L-ornithine + 2-Oxoglutarate <=> 2-acetamido-5-oxopentanoate + L-glutamate | cytosol | 2.6.1.11 | 887070.3.3478_7.peg | -
GLU5K: glutamate 5-kinase | ATP + L-glutamate => ADP + L-Glutamate 5-phosphate | cytosol | 2.7.2.11 | 887070.3.1639.peg | -
G5SDr: Glutamate-5-semialdehyde dehydrogenase, reversible | L-Glutamate 5-phosphate + H+ + NADPH <=> L-Glutamate 5-semialdehyde + NADP+ + phosphate | cytosol | 1.2.1.41 | 887070.3.1638.peg | -
ORNTAC: ornithine transacetylase | N(2)-acetyl-L-ornithine + L-glutamate <=> N-acetyl-L-glutamate(2-) + Ornithine | cytosol | 2.3.1.35 | 887070.3.3477.peg | -
ACGK: acetylglutamate kinase | N-acetyl-L-glutamate(2-) + ATP => N-acetyl-L-gamma-glutamyl phosphate(3-) + ADP | cytosol | 2.7.2.8 | SEEE3072_RS40300 | -
ADMDC: Adenosylmethionine Decarboxylase | S-Adenosyl-L-methionine + H+ => S-Adenosylmethioninamine + CO2 | cytosol | 4.1.1.50 | SEEE3072_RS33495 | -
ALPHNH: allophanate hydrolase | Allophanate + H2O + 3 H+ => 2 CO2 + 2 Ammonium | cytosol | 3.5.1.54 | SEEE3072_RS39360 and SEEE3072_RS39355 | -
AMID: amidase | 4-Guanidinobutanamide + H2O => 4-Guanidinobutanoate + Ammonium | cytosol | 3.5.1.4 | SEEE3072_RS31905 or SEEE3072_RS30355 | -
AMID2: amidase | H2O + 2-Phenylacetamide => Ammonium + phenylacetate | cytosol | 3.5.1.4 | SEEE3072_RS30355 or SEEE3072_RS31905 | -
AMID4: amidase | Acetamide + H2O => Acetate + Ammonium | cytosol | 3.5.1.4 | SEEE3072_RS31905 or SEEE3072_RS30355 | -
AMID5: amidase | Acrylamide + H2O => acrylate + Ammonium | cytosol | 3.5.1.4 | SEEE3072_RS31905 or SEEE3072_RS30355 | -
ARGDA: Arginine deiminase | L-arginine + H2O => L-citrulline + Ammonium | cytosol | 3.5.3.6 | SEEE3072_RS29955 | -
ARGDC: arginine decarboxylase | L-arginine + H+ => agmatinium(2+) + CO2 | cytosol | 4.1.1.19 | SEEE3072_RS29230 or SEEE3072_RS45130 | -
AGMT: agmatinase | agmatinium(2+) + H2O => Putrescine + Urea | cytosol | 3.5.3.11 | SEEE3072_RS45175 | -
PTRCTA: Putrescine Transaminase | 2-Oxoglutarate + Putrescine => 4-Aminobutanal + L-glutamate | cytosol | 2.6.1.29 | SEEE3072_RS44480 | -
AST: Arginine succinyltransferase | L-arginine + Succinyl-CoA => CoA + H+ + N2-Succinyl-L-arginine | cytosol | 2.3.1.109 | SEEE3072_RS34790 | -
SADH: Succinylarginine dihydrolase | 2 H2O + 2 H+ + N2-Succinyl-L-arginine => CO2 + 2 Ammonium + N2-Succinyl-L-ornithine | cytosol | 2.6.1.69 | SEEE3072_RS34780 | -
SOTA: Succinylornithine transaminase | 2-Oxoglutarate + N2-Succinyl-L-ornithine => L-glutamate + N2-Succinyl-L-glutamate 5-semialdehyde | cytosol | 2.6.1.81 | SEEE3072_RS34795 | -
SGSAD: Succinylglutamic semialdehyde dehydrogenase | H2O + NAD+ + N2-Succinyl-L-glutamate 5-semialdehyde => 2 H+ + NADH + N2-Succinyl-L-glutamate | cytosol | 1.2.1.71 | SEEE3072_RS34785 | -
SGDS: Succinylglutamate desuccinylase | H2O + N2-Succinyl-L-glutamate => L-glutamate + Succinate | cytosol | 3.5.1.96 | SEEE3072_RS34775 | -
CBMKr: Carbamate kinase | ATP + CO2 + Ammonium <=> ADP + Carbamoyl phosphate + 2 H+ | cytosol | 2.7.2.2 | SEEE3072_RS29950 or SEEE3072_RS30800 | -
EHGLAT: L-Erythro-4-Hydroxyglutamate:2-Oxoglutarate Aminotransferase | 2-Oxoglutarate + erythro-4-hydroxy-L-glutamate(1-) => 4-hydroxy-2-oxoglutarate(2-) + L-glutamate | cytosol | 2.6.1.1 | SEEE3072_RS42940 or SEEE3072_RS40215 | -
DDPGA: 2-dehydro-3-deoxy-phosphogluconate aldolase | 4-hydroxy-2-oxoglutarate(2-) <=> glyoxylate + Pyruvate | cytosol | 4.1.2.14 | SEEE3072_RS38515 and (SEEE3072_RS29860 or SEEE3072_RS27320 or SEEE3072_RS38515) | -
MTAN: methylthioadenosine nucleosidase | 5-Methylthioadenosine + H2O => 5-Methylthio-D-ribose + Adenine | cytosol | 3.2.2.16 | SEEE3072_RS33285 and SEEE3072_RS33285 | -
P5CRyr: L-ProlineNADP+ 5-oxidoreductase | NADP+ + L-proline <=> 1-Pyrroline-5-carboxylate + 2 H+ + NADPH | cytosol | 1.5.1.2 | SEEE3072_RS31515 | -
PRO1x: L-ProlineNAD+ 5-Oxidoreductase | NAD+ + L-proline => 1-Pyrroline-5-carboxylate + 2 H+ + NADH | cytosol | 1.5.1.2, 1.5.99.8 | SEEE3072_RS31515 | -
PROD2: Proline Dehydrogenase | FAD + L-proline => 1-Pyrroline-5-carboxylate + FADH2 + H+ | cytosol | 1.5.-.-, 1.5.99.8 | SEEE3072_RS43340 | -
PROD3: Proline dehydrogenase (trans-4-Hydroxy-L-proline) | trans-4-hydroxy-L-proline + FAD <=> L-1-Pyrroline-3-hydroxy-5-carboxylate + FADH2 + H+ | cytosol | 1.5.99.8 | SEEE3072_RS43340 | -
GSPMDA: Glutathionylspermidine amidase | Glutathionylspermidine + H2O => Reduced glutathione + Spermidine | cytosol | 3.5.1.78 | SEEE3072_RS44875 | -
GSPMDS: Glutathionylspermidine synthetase | ATP + Reduced glutathione + Spermidine => ADP + Glutathionylspermidine + H+ + phosphate | cytosol | 6.3.1.8 | SEEE3072_RS44875 | -
SPMDAT1: Spermidine acetyltransferase | Acetyl-CoA + Spermidine => N(1)-acetylspermidinium(2+) + CoA + H+ | cytosol | 2.3.1.57 | SEEE3072_RS40560 | -
SPMDAT2: Spermidine acetyltransferase (N8) | Acetyl-CoA + Spermidine => CoA + H+ + N(8)-acetylspermidinium(2+) | cytosol | 2.3.1.57, 2.6.1.29 | SEEE3072_RS40560 | -

Genes: SEEE3072_RS40300, 887070.3.3478_7.peg, SEEE3072_RS33495, SEEE3072_RS45175, SEEE3072_RS39360, SEEE3072_RS39355, SEEE3072_RS31905, SEEE3072_RS30355, SEEE3072_RS29955, SEEE3072_RS29230, SEEE3072_RS45130, SEEE3072_RS34790, SEEE3072_RS29950, SEEE3072_RS30800, SEEE3072_RS38515, SEEE3072_RS29860, SEEE3072_RS27320, SEEE3072_RS42940, SEEE3072_RS40215, 887070.3.1638.peg, 887070.3.1639.peg, SEEE3072_RS44875, SEEE3072_RS33285, 887070.3.3477.peg, SEEE3072_RS31515, SEEE3072_RS43340, SEEE3072_RS44480, SEEE3072_RS34780, SEEE3072_RS34775, SEEE3072_RS34785, SEEE3072_RS34795, SEEE3072_RS40560